One subsystem of 186192.0 (lanl/friendlyNets), a genome-scale metabolic model of Marinithermus hydrothermalis: 59 reactions and 39 genes.
The model file names no subsystems; reactions are grouped by the subsystem or pathway that their identifiers have in BiGG, VMH, KEGG or MetaCyc, so a group may be only a fragment of its pathway.

1. guanosine-3',5'-bis(diphosphate) 3'-diphosphohydrolase, EC 3.1.7.2
   Guanosine 3',5'-bis(diphosphate) + H2O => GDP + PPi  (cytosol)
   Genes: AEB12731.1

2. ATP:AMP phosphotransferase, EC 2.7.4.3
   ATP + AMP + H+ <=> 2 ADP  (cytosol)
   Genes: AEB12440.1

3. ATP:GDP phosphotransferase, EC 2.7.4.6
   ATP + GDP <=> ADP + GTP  (cytosol)
   Genes: AEB12955.1

4. Adenosine 5'-monophosphate phosphohydrolase, EC 3.1.3.5
   H2O + AMP => Adenosine + Phosphate  (cytosol)
   Genes: AEB10855.1

5. Adenosine:phosphate alpha-D-ribosyltransferase, EC 2.4.2.1
   Phosphate + Adenosine <=> Adenine + Ribose 1-phosphate  (cytosol)
   Genes: AEB11668.1 or AEB11639.1

6. Adenine aminohydrolase, EC 3.5.4.2
   H2O + H+ + Adenine => NH3 + HYXN  (cytosol)
   Genes: AEB11229.1

7. IMP:diphosphate phospho-D-ribosyltransferase, EC 2.4.2.8
   PRPP + HYXN => IMP + PPi + H+  (cytosol)
   Genes: AEB12814.1

8. IMP:L-aspartate ligase (GDP-forming), EC 6.3.4.4
   GTP + L-Aspartate + IMP => Phosphate + GDP + 2 H+ + Adenylosuccinate  (cytosol)
   Genes: AEB12835.1

9. N6-(1,2-dicarboxyethyl)AMP AMP-lyase (fumarate-forming), EC 4.3.2.2
   Adenylosuccinate <=> AMP + Fumarate  (cytosol)
   Genes: AEB11318.1 or AEB11318.1

10. 1-(5'-Phosphoribosyl)-5-amino-4-(N-succinocarboxamide)-imidazole AMP-lyase, EC 4.3.2.2
   SAICAR <=> H+ + Fumarate + AICAR  (cytosol)
   Genes: AEB11318.1

11. 1-(5'-Phosphoribosyl)-5-amino-4-imidazolecarboxamide:pyrophosphate phosphoribosyltransferase, EC 2.4.2.7
   AICAR + PPi + H+ <=> 5-Amino-4-imidazolecarboxyamide + PRPP  (cytosol)
   Genes: AEB12261.1

12. AMP:diphosphate phospho-D-ribosyltransferase, EC 2.4.2.7, 2.4.2.8
   PRPP + Adenine => PPi + AMP + H+  (cytosol)
   Genes: AEB12261.1

13. 5-phosphoribosylamine:diphosphate phospho-alpha-D-ribosyltransferase (glutamate-amidating), EC 2.4.2.14
   H2O + L-Glutamine + PRPP => 5-Phosphoribosylamine + PPi + L-Glutamate + H+  (cytosol)
   Genes: AEB11312.1

14. 5-Phospho-D-ribosylamine:glycine ligase (ADP-forming), EC 6.3.4.13
   ATP + Glycine + 5-Phosphoribosylamine => ADP + Phosphate + H+ + GAR  (cytosol)
   Genes: AEB12300.1

15. 10-Formyltetrahydrofolate:5'-phosphoribosylglycinamide formyltransferase, EC 2.1.2.2
   10-Formyltetrahydrofolate + GAR <=> H+ + Tetrahydrofolate + N-Formyl-GAR  (cytosol)
   Genes: AEB12301.1

16. 10-Formyltetrahydrofolate:5'-phosphoribosyl-5-amino-4-imidazolecarboxamide formyltransferase, EC 2.1.2.3
   10-Formyltetrahydrofolate + AICAR <=> Tetrahydrofolate + FAICAR  (cytosol)
   Genes: AEB11651.1

17. IMP 1,2-hydrolase (decyclizing), EC 2.1.2.3, 3.5.4.10
   H2O + IMP <=> FAICAR  (cytosol)
   Genes: AEB11651.1

18. 5'-Phosphoribosylformylglycinamide:L-glutamine amido-ligase (ADP-forming), EC 6.3.5.3
   H2O + ATP + L-Glutamine + N-Formyl-GAR => ADP + Phosphate + L-Glutamate + H+ + 5'-Phosphoribosylformylglycinamidine  (cytosol)
   Genes: AEB11313.1 and AEB11315.1 and AEB11316.1

19. 2-(Formamido)-N1-(5-phosphoribosyl)acetamidine cyclo-ligase (ADP-forming), EC 6.3.3.1
   5'-Phosphoribosylformylglycinamidine + ATP => AIR + ADP + Phosphate + H+  (cytosol)
   Genes: AEB12933.1

20. 5-amino-1-(5-phospho-D-ribosyl)imidazole:carbon-dioxide ligase (ADP-forming), EC 6.3.4.18
   ATP + H2CO3 + AIR => ADP + Phosphate + H+ + 5-phosphoribosyl-5-carboxyaminoimidazole  (cytosol)
   Genes: AEB12423.1

21. 5-carboxyamino-1-(5-phospho-D-ribosyl)imidazole carboxymutase, EC 5.4.99.18
   5-phosphoribosyl-5-carboxyaminoimidazole <=> 5'-Phosphoribosyl-4-carboxy-5-aminoimidazole  (cytosol)
   Genes: AEB12424.1

22. 1-(5-Phosphoribosyl)-5-amino-4-carboxyimidazole:L-aspartate ligase (ADP-forming), EC 6.3.2.6
   5'-Phosphoribosyl-4-carboxy-5-aminoimidazole + ATP + L-Aspartate => SAICAR + ADP + Phosphate + H+  (cytosol)
   Genes: AEB11317.1

23. GMP:diphosphate 5-phospho-alpha-D-ribosyltransferase, EC 2.4.2.22, 2.4.2.7, 2.4.2.8
   PRPP + Guanine => PPi + H+ + GMP  (cytosol)
   Genes: AEB12814.1

24. Guanosine 5'-monophosphate phosphohydrolase, EC 3.1.3.5
   GMP + H2O => Guanosine + Phosphate  (cytosol)
   Genes: AEB10855.1

25. guanosine:phosphate alpha-D-ribosyltransferase, EC 2.4.2.1, 2.4.2.15
   Phosphate + Guanosine <=> Guanine + Ribose 1-phosphate  (cytosol)
   Genes: AEB11668.1 or AEB11639.1

26. Deoxyguanosine:orthophosphate ribosyltransferase, EC 2.4.2.1, 2.4.2.4
   Phosphate + Deoxyguanosine <=> Guanine + deoxyribose-1-phosphate  (cytosol)
   Genes: AEB11668.1 or AEB11639.1

27. Deoxyadenosine:orthophosphate ribosyltransferase, EC 2.4.2.1
   Phosphate + Deoxyadenosine <=> Adenine + deoxyribose-1-phosphate  (cytosol)
   Genes: AEB11668.1 or AEB11639.1

28. Deoxyinosine:orthophosphate ribosyltransferase, EC 2.4.2.1, 2.4.2.4
   Deoxyinosine + Phosphate <=> HYXN + deoxyribose-1-phosphate  (cytosol)
   Genes: AEB11668.1 or AEB11639.1

29. inosine:phosphate alpha-D-ribosyltransferase, EC 2.4.2.1, 2.4.2.15
   Phosphate + Inosine <=> Ribose 1-phosphate + HYXN  (cytosol)
   Genes: AEB11668.1 or AEB11639.1

30. Xanthosine:orthophosphate ribosyltransferase, EC 2.4.2.-, 2.4.2.1
   Phosphate + Xanthosine <=> XAN + Ribose 1-phosphate  (cytosol)
   Genes: AEB11668.1 or AEB11639.1

31. ATP:GMP phosphotransferase, EC 2.7.4.8
   ATP + H+ + GMP <=> ADP + GDP  (cytosol)
   Genes: AEB12359.1

32. Inosine 5'-monophosphate phosphohydrolase, EC 3.1.3.5, 3.1.3.99
   H2O + IMP => Phosphate + Inosine  (cytosol)
   Genes: AEB10855.1

33. IMP:NAD+ oxidoreductase, EC 1.1.1.205
   H2O + NAD + IMP <=> NADH + H+ + XMP  (cytosol)
   Genes: AEB10993.1

34. Xanthosine-5'-phosphate:L-glutamine amido-ligase (AMP-forming), EC 6.3.5.2
   XMP + H2O + ATP + L-Glutamine => PPi + AMP + L-Glutamate + 3 H+ + GMP  (cytosol)
   Genes: AEB11657.1 or AEB11657.1

35. Xanthosine 5'-phosphate phosphohydrolase, EC 3.1.3.5
   H2O + XMP => Xanthosine + Phosphate  (cytosol)
   Genes: AEB10855.1

36. P1,P4-bis(5'-adenosyl)-tetraphosphate adenylohydrolase, EC 3.6.1.17, 3.6.1.61
   AppppA + H2O <=> ATP + AMP + H+  (cytosol)
   Genes: AEB11073.1 or AEB11380.1

37. ATP:IDP phosphotransferase, EC 2.7.4.6
   ATP + IDP <=> ADP + ITP  (cytosol)
   Genes: AEB12955.1

38. ADPribose ribophosphohydrolase, EC 3.6.1.-, 3.6.1.13, 3.6.1.21
   ADPribose + H2O => AMP + 2 H+ + ribose-5-phosphate  (cytosol)
   Genes: AEB12174.1 or AEB11842.1

39. 2'-Deoxyadenosine 5'-diphosphate:oxidized-thioredoxin 2'-oxidoreductase, EC 1.17.4.1
   ADP + trdrd => H2O + dADP + trdox  (cytosol)
   Genes: AEB11599.1 or AEB11598.1

40. ATP:dAMP phosphotransferase, EC 2.7.4.11, 2.7.4.3
   ATP + H+ + dAMP <=> ADP + dADP  (cytosol)
   Genes: AEB12440.1

41. dATP:pyruvate 2-O-phosphotransferase, EC 2.7.1.40
   Pyruvate + dATP <=> Phosphoenolpyruvate + H+ + dADP  (cytosol)
   Genes: AEB10769.1

42. dGTP:pyruvate 2-O-phosphotransferase, EC 2.7.1.40
   dGTP + Pyruvate <=> dGDP + Phosphoenolpyruvate + H+  (cytosol)
   Genes: AEB10769.1

43. ATP:(d)GMP phosphotransferase, EC 2.7.4.12, 2.7.4.8
   ATP + H+ + dGMP <=> ADP + dGDP  (cytosol)
   Genes: AEB12359.1

44. ATP:dGDP phosphotransferase, EC 2.7.4.6
   ATP + dGDP <=> ADP + dGTP  (cytosol)
   Genes: AEB12955.1

45. 2'-Deoxyguanosine 5'-triphosphate diphosphohydrolase, EC 3.6.1.-, 3.6.1.19
   H2O + dGTP => PPi + 2 H+ + dGMP  (cytosol)
   Genes: AEB12843.1

46. 2'-Deoxyguanosine 5'-monophosphate phosphohydrolase, EC 3.1.3.5
   dGMP + H2O => Deoxyguanosine + Phosphate  (cytosol)
   Genes: AEB10855.1

47. ATP:deoxyguanosine 5'-phosphotransferase, EC 2.7.1.113
   ATP + Deoxyguanosine => ADP + H+ + dGMP  (cytosol)
   Genes: (AEB11510.1 or AEB11509.1) and (AEB11510.1 or AEB11509.1)

48. ATP:dADP phosphotransferase, EC 2.7.4.6
   ATP + dADP <=> ADP + dATP  (cytosol)
   Genes: AEB12955.1

49. ATP:sulfate adenylyltransferase, EC 2.7.7.4
   Sulfate + ATP => PPi + APS  (cytosol)
   Genes: AEB12596.1 or AEB12564.1

50. ATP:adenylylsulfate 3'-phosphotransferase, EC 2.7.1.25
   APS + ATP => 3-phosphoadenylylsulfate + ADP + H+  (cytosol)
   Genes: AEB12563.1

51. GTP:pyruvate 2-O-phosphotransferase, EC 2.7.1.40
   Pyruvate + GTP => GDP + Phosphoenolpyruvate + H+  (cytosol)
   Genes: AEB10769.1

52. ATP:GTP 3'-diphosphotransferase, EC 2.7.6.5
   ATP + GTP => Guanosine 5'-triphosphate,3'-diphosphate + AMP + 2 H+  (cytosol)
   Genes: AEB12731.1

53. GTP diphosphohydrolase (diphosphate-forming), EC 3.6.1.19, 3.6.1.8
   H2O + GTP => PPi + 2 H+ + GMP  (cytosol)
   Genes: AEB12843.1

54. 2'-Deoxyguanosine 5'-diphosphate:oxidized-thioredoxin 2'-oxidoreductase, EC 1.17.4.1
   GDP + trdrd => H2O + dGDP + trdox  (cytosol)
   Genes: AEB11599.1 or AEB11165.1 or AEB11598.1

55. ATP diphosphohydrolase (diphosphate-forming), EC 3.6.1.8
   H2O + ATP => PPi + AMP + 2 H+  (cytosol)
   Genes: AEB12843.1

56. ATP:dIDP phosphotransferase, EC 2.7.4.6
   dIDP + ATP <=> dITP + ADP  (cytosol)
   Genes: AEB12955.1

57. rxn04457
   5-Hydroxy-2-oxo-4-ureido-2,5-dihydro-1H-imidazole-5-carboxylate => (R)-Allantoin + CO2  (cytosol)

58. ATP:deoxyadenosine 5'-phosphotransferase, EC 2.7.1.76
   Deoxyadenosine + ATP => dAMP + ADP + H+  (cytosol)
   Genes: (AEB11510.1 or AEB11509.1) and (AEB11510.1 or AEB11509.1)

59. 2'-Deoxyadenosine 5'-monophosphate phosphohydrolase, EC 3.1.3.5
   H2O + dAMP => Phosphate + Deoxyadenosine  (cytosol)
   Genes: AEB10855.1

Subsystem: Purine metabolism